One subsystem of AGORA2 Bacillus cereus BAG2O 2, a genome-scale metabolic model of Bacillus cereus BAG2O 2, version 2.01: 4 reactions and 7 genes.

1. Adenine Phosphoribosyltransferase, EC 2.4.2.7, 2.4.2.8
   Adenine + 5-Phospho-alpha-D-ribose 1-diphosphate => AMP + Diphosphate  (cytosol)
   Genes: ICQ_RS20900 or WP_000346217.1

2. Guanine Phosphoribosyltransferase, EC 2.4.2.22, 2.4.2.7, 2.4.2.8
   Guanine + 5-Phospho-alpha-D-ribose 1-diphosphate => GMP + Diphosphate  (cytosol)
   Genes: ICQ_RS26490 or ICQ_RS22885

3. Hypoxanthine Phosphoribosyltransferase (Hypoxanthine), EC 2.4.2.8
   Hypoxanthine + 5-Phospho-alpha-D-ribose 1-diphosphate => IMP + Diphosphate  (cytosol)
   Genes: ICQ_RS22885 or ICQ_RS26490

4. uracil phosphoribosyltransferase, EC 2.4.2.9
   5-Phospho-alpha-D-ribose 1-diphosphate + uracil => Diphosphate + UMP  (cytosol)
   Genes: ICQ_RS18295 and (ICQ_RS25305 or ICQ_RS18295 or WP_000517536.1)

Subsystem: Nucleotide salvage pathway